One subsystem of bin_018 (David-Lee86/min-com-choc), a genome-scale metabolic model of an organism or community that the file does not name: 3 reactions and 6 genes.

reaction | equation | compartment | EC | gene rule | PMID
D-Glucose-6-phosphate:NADP+ 1-oxoreductase | D-glucopyranose 6-phosphate + NADP+ → 6-phospho D-glucono-1,5-lactone + NADPH + H+ | cytosol | - | (bin_018_contig147_6988_7503_+) or (bin_018_contig147_7571_7840_+) or (bin_018_contig147_6692_6904_+) | -
6-Phospho-D-glucono-1,5-lactone lactonohydrolase | 6-phospho D-glucono-1,5-lactone + H2O → H+ + D-gluconate 6-phosphate | cytosol | - | bin_018_contig121_1835_2575_- | -
6-Phospho-D-gluconate:NADP+ 2-oxidoreductase (decarboxylating) | D-gluconate 6-phosphate + NADP+ → D-ribulose 5-phosphate + CO2 + NADPH | cytosol | - | (bin_018_contig121_4000_4518_-) or (bin_018_contig121_3516_3923_-) | -

Subsystem: pentose phosphate pathway (oxidative branch) I